One subsystem of 36839.0 (lanl/friendlyNets), a genome-scale metabolic model of Clostridium felsineum: 36 reactions and 27 genes.
The model file names no subsystems; reactions are grouped by the subsystem or pathway that their identifiers have in BiGG, VMH, KEGG or MetaCyc, so a group may be only a fragment of its pathway.

1. 5-aminolevulinate hydro-lyase (adding 5-aminolevulinate and cyclizing; porphobilinogen-forming), EC 4.2.1.24
   2 5-Aminolevulinate -> 2 H2O + H+ + Porphobilinogen  (cytosol)
   Genes: WP_077851325.1

2. porphobilinogen:(4-[2-carboxyethyl]-3-[carboxymethyl]pyrrol-2-yl)methyltransferase (hydrolysing), EC 2.5.1.61, 4.3.1.8
   4 Porphobilinogen + H2O -> Hydroxymethylbilane + 4 NH3  (cytosol)
   Genes: WP_077851322.1

3. Hydroxymethylbilane hydro-lyase(cyclizing), EC 4.2.1.75
   Hydroxymethylbilane <-> UroporphyrinogenIII + H2O  (cytosol)
   Genes: WP_077851323.1

4. Uroporphyrinogen-III carboxy-lyase, EC 4.1.1.37
   4 H+ + UroporphyrinogenIII -> 4 CO2 + CoproporphyrinogenIII  (cytosol)

5. coproporphyrinogen-III:S-adenosyl-L-methionine oxidoreductase(decarboxylating), EC 1.3.98.3, 1.3.99.22
   CoproporphyrinogenIII + 2 S-Adenosyl-L-methionine -> ProtoporphyrinogenIX + 2 5'-Deoxyadenosine + 2 CO2 + 2 L-Methionine  (cytosol)
   Genes: WP_176091596.1

6. protoporphyrinogen oxidase, EC 1.3.3.4
   3 O2 + ProtoporphyrinogenIX -> 3 H2O2 + Protoporphyrin  (cytosol)

7. protoheme ferro-lyase (protoporphyrin-forming), EC 4.99.1.1
   Protoporphyrin + Fe2+ -> Heme + 2 H+  (cytosol)

8. S-Adenosyl-L-methionine:uroporphyrin-III C-methyltransferase, EC 1.3.1.76
   Precorrin 2 + NAD <-> Sirohydrochlorin + NADH + 2 H+  (cytosol)
   Genes: WP_077833275.1

9. sirohydrochlorin cobalt-lyase, EC 4.99.1.3
   Co2+ + Sirohydrochlorin <-> Cobalt-precorrin 2 + 2 H+  (cytosol)
   Genes: WP_077835502.1

10. S-adenosyl-L-methionine:cobalt-factor-II C20-methyltransferase, EC 2.1.1.151
   S-Adenosyl-L-methionine + Cobalt-precorrin 2 <-> Cobalt-factor III + S-Adenosyl-homocysteine + H+  (cytosol)
   Genes: WP_077835508.1

11. cobalt-precorrin-4 methyltransferase, EC 2.1.1.133
   S-Adenosyl-L-methionine + Cobalt-precorrin 4 <-> S-Adenosyl-homocysteine + Cobalt-precorrin 5 + H+  (cytosol)
   Genes: WP_077835509.1

12. S-adenosyl-L-methionine:cobalt-precorrin-5B (C1)-methyltransferase, EC 2.1.1.195
   S-Adenosyl-L-methionine + Cobalt-precorrin 5B <-> Cobalt-precorrin 6 + S-Adenosyl-homocysteine + H+  (cytosol)
   Genes: WP_077835506.1

13. precorrin-3B C17-methyltransferase, EC 2.1.1.131
   Cobalt-precorrin 3 + S-Adenosyl-L-methionine <-> S-Adenosyl-homocysteine + Cobalt-precorrin 4  (cytosol)
   Genes: WP_077835511.1

14. rxn07588, EC 2.1.1.-, 2.1.1.132
   Cobalt-precorrin 6B + S-Adenosyl-L-methionine <-> S-Adenosyl-homocysteine + H+ + Cobalt-precorrin 7  (cytosol)
   Genes: WP_077835507.1

15. S-adenosyl-L-methionine:cobalt-precorrin-7 C5-methyltransferase, EC 2.1.1.289
   S-Adenosyl-L-methionine + Cobalt-precorrin 7 <-> S-Adenosyl-homocysteine + H+ + Cobalt-precorrin 8  (cytosol)
   Genes: WP_077832384.1

16. precorrin-8X methylmutase, EC 5.4.1.2, 5.4.99.60
   Cobalt-precorrin 8 + 2 H+ <-> Cobyrinate  (cytosol)
   Genes: WP_077835505.1

17. cobyrinate:L-glutamine amido-ligase (ADP-forming), EC 6.3.5.11
   2 H2O + 2 ATP + 2 L-Glutamine + Cobyrinate -> Cob(II)yrinate diamide + 2 ADP + 2 Phosphate + 2 L-Glutamate + 2 H+  (cytosol)
   Genes: WP_077852504.1

18. L-Glutamate:tRNA(Glu) ligase (AMP-forming), EC 6.1.1.17, 6.1.1.24
   tRNA-Glu + ATP + L-Glutamate -> L-Glutamyl-tRNA-Glu + PPi + AMP + H+  (cytosol)
   Genes: WP_077853325.1 or WP_077853325.1

19. L-glutamate-semialdehyde: NADP+ oxidoreductase(L-glutamyl-tRNA(Glu)-forming), EC 1.2.1.70
   NADPH + H+ + L-Glutamyl-tRNA-Glu <-> NADP + L-Glutamate1-semialdehyde + tRNA-Glu  (cytosol)
   Genes: WP_077833276.1

20. (S)-4-Amino-5-oxopentanoate 4,5-aminomutase, EC 5.4.3.8
   5-Aminolevulinate <-> L-Glutamate1-semialdehyde  (cytosol)
   Genes: WP_077851324.1

21. S-adenosyl-L-methionine:precorrin-7 C15-methyltransferase (C-12-decarboxylating), EC 2.1.1.196
   Cobalt-precorrin 7 + S-Adenosyl-L-methionine -> CO2 + S-Adenosyl-homocysteine + Cobalt-precorrin 8  (cytosol)
   Genes: WP_077832384.1

22. precorrin-6A reductase, EC 1.3.1.54
   NADPH + H+ + Cobalt-precorrin 6 <-> NADP + Cobalt-precorrin 6B  (cytosol)
   Genes: WP_077835510.1

23. cobalt-precorrin 5A acylhydrolase, EC 3.7.1.12
   H2O + Cobalt-precorrin 5 <-> Cobalt-precorrin 5B + Acetaldehyde  (cytosol)
   Genes: WP_077852500.1

24. S-Adenosyl-L-methionine:uroporphyrin-III C-methyltransferase, EC 4.99.1.4
   Siroheme + 2 H+ <-> Sirohydrochlorin + Fe2+  (cytosol)
   Genes: WP_077833275.1

25. adenosylcobyric acid synthase (glutamine-hydrolysing), EC 6.3.5.10
   Adenosyl cobyrinate diamide + 4 H2O + 4 ATP + 4 L-Glutamine -> 4 ADP + 4 Phosphate + 4 L-Glutamate + 4 H+ + Adenosylcobyric acid  (cytosol)
   Genes: WP_077852503.1

26. adenosylcobyric acid:(R)-1-aminopropan-2-yl phosphate ligase, EC 6.3.1.10
   (R)-1-Aminopropan-2-yl phosphate + Adenosylcobyric acid + ATP -> Adenosyl cobinamide phosphate + ADP + Phosphate + H+  (cytosol)
   Genes: WP_077832385.1

27. Adenosyl cobinamide phosphate guanyltransferase, EC 2.7.7.62
   GTP + Adenosyl cobinamide phosphate -> Adenosylcobinamide-GDP + PPi + H+  (cytosol)
   Genes: WP_077835512.1

28. Adenosylcobalamin 5'-phosphate synthase, EC 2.7.8.26
   alpha-Ribazole + Adenosylcobinamide-GDP <-> Calomide + H+ + GMP  (cytosol)
   Genes: WP_077835513.1

29. adenosylcobyric acid:(R)-1-aminopropan-2-ol ligase (ADP-forming), EC 6.3.1.10
   1-Aminopropan-2-ol + ATP + Adenosylcobyric acid -> ADP + Phosphate + H+ + Adenosyl cobinamide  (cytosol)
   Genes: WP_077832385.1

30. Adenosyl cobinamide kinase, EC 2.7.1.156
   Adenosyl cobinamide + ATP -> ADP + H+ + Adenosyl cobinamide phosphate  (cytosol)
   Genes: WP_077835512.1

31. rxn04413, EC 2.7.1.156
   GTP + Adenosyl cobinamide -> GDP + H+ + Adenosyl cobinamide phosphate  (cytosol)
   Genes: WP_077835512.1

32. ATP:L-threonine O-phosphotransferase, EC 2.7.1.-, 2.7.1.177
   ATP + L-Threonine -> ADP + H+ + L-Threonine phosphate  (cytosol)
   Genes: WP_077852501.1

33. L-threonine-O-3-phosphate carboxy-lyase, EC 4.1.1.81
   L-Threonine phosphate + H+ -> CO2 + (R)-1-Aminopropan-2-yl phosphate  (cytosol)
   Genes: WP_077852499.1

34. Nicotinate-nucleotide:dimethylbenzimidazole phospho-D-ribosyltransferase, EC 2.4.2.21
   Dimethylbenzimidazole + Nicotinate ribonucleotide <-> H+ + Niacin + alpha-Ribazole 5'-phosphate  (cytosol)
   Genes: WP_077852502.1

35. alpha-ribazole 5-phosphate phosphatase, EC 3.1.3.73
   alpha-Ribazole 5'-phosphate + H2O -> alpha-Ribazole + Phosphate  (cytosol)
   Genes: WP_077835514.1

36. ATP:cobinamide Cobeta-adenosyltransferase, EC 2.5.1.17
   ATP + H+ + Cobinamide -> Triphosphate + Adenosyl cobinamide  (cytosol)

Genes: WP_077835509.1, WP_077832385.1, WP_077851322.1, WP_077851323.1, WP_077853325.1, WP_077851325.1, WP_077833275.1, WP_077852499.1, WP_077835512.1, WP_077851324.1, WP_077852503.1, WP_077835505.1, WP_176091596.1, WP_077852500.1, WP_077835502.1, WP_077835506.1, WP_077835514.1, WP_077835513.1, WP_077852504.1, WP_077852501.1, WP_077852502.1, WP_077835511.1, WP_077832384.1, WP_077833276.1, WP_077835507.1, WP_077835510.1, WP_077835508.1

Subsystem: Porphyrin and chlorophyll metabolism